One subsystem of Lactobacillus plantarum strain Lp813 (Tjmoutinho/Lactobacillus), a genome-scale metabolic model of Lactiplantibacillus plantarum: 3 reactions and 3 genes.
The model file names no subsystems; reactions are grouped by the subsystem or pathway that their identifiers have in BiGG, VMH, KEGG or MetaCyc, so a group may be only a fragment of its pathway.

1. CTP:ethanolamine-phosphate cytidylyltransferase, EC 2.7.7.14
   CTP + Ciliatine <-> PPi + H+ + CMPciliatine  (cytosol)
   Genes: 1590_._485_._peg_._1997

2. (2-Aminoethyl)phosphonate:pyruvate aminotransferase, EC 2.6.1.37
   Pyruvate + Ciliatine <-> L-Alanine + Phosphonoacetaldehyde  (cytosol)
   Genes: 1590_._485_._peg_._2537

3. 2-Phosphonoacetaldehyde phosphonohydrolase, EC 3.11.1.1
   H2O + Phosphonoacetaldehyde -> Phosphate + H+ + Acetaldehyde  (cytosol)
   Genes: 1590_._485_._peg_._2538

Genes: 1590_._485_._peg_._1997, 1590_._485_._peg_._2538, 1590_._485_._peg_._2537

Subsystem: Phosphonate and phosphinate metabolism